Pyrimidine catabolism in Clostridium hathewayi DSM 13479
Subsystem of AGORA2 Clostridium hathewayi DSM 13479, a genome-scale metabolic model of Clostridium hathewayi DSM 13479, version 2.01. It holds 19 reactions and 16 genes.

- cytosine + Water + proton => Ammonium + uracil in the cytosol. Cytosine Deaminase (EC 3.5.4.1), encoded by g.26553.CDS.3635.
- hydrogenphosphate + Uridine <=> alpha-D-Ribose 1-phosphate + uracil in the cytosol. Pyrimidine-Nucleoside Phosphorylase (Uracil) (EC 2.4.2.2, 2.4.2.3), encoded by g.26553.CDS.5410 or (g.26553.CDS.1814 or g.26553.CDS.832).
- cytosine + alpha-D-Ribose 1-phosphate <=> Cytidine + hydrogenphosphate in the cytosol. pyrimidine nucleoside phosphorylase cytosine (EC 2.4.2.2), encoded by g.26553.CDS.5410.
- Cytidine + Water + proton => Ammonium + Uridine in the cytosol. Cytidine Deaminase (EC 3.5.4.5), encoded by (g.26553.CDS.5083 or g.26553.CDS.729) or g.26553.CDS.5444.
- dCMP + Water + proton => dUMP + Ammonium in the cytosol. dCMP deaminase irreversible, encoded by g.26553.CDS.309.
- dUMP + Water => Deoxyuridine + hydrogenphosphate in the cytosol. 5-Nucleotidase (dUMP) (EC 3.1.3.5, 3.1.3.89), encoded by g.26553.CDS.4608.
- dCTP + 2 Water => dUMP + Ammonium + Diphosphate in the cytosol. dCTP aminohydrolase (dUMP-forming), encoded by g.26553.CDS.5083 or g.26553.CDS.729.
- 5,6-dihydrouracil + Water => N-carbamoyl-beta-alaninate + proton in the cytosol. Dihydropyrimidinase (5, 6-Dihydrouracil) (EC 3.5.2.2), encoded by (g.26553.CDS.343 or g.26553.CDS.2538) or g.26553.CDS.434.
- dUTP + Water => dUMP + proton + Diphosphate in the cytosol. DUTP Diphosphatase (EC 3.6.1.-, 3.6.1.23, 3.6.1.9), encoded by g.26553.CDS.3487 or g.26553.CDS.491.
- 5-Methylcytosine + Water + proton => Ammonium + Thymine in the cytosol. 5-Methylcytosine aminohydrolase (EC 3.5.4.1), encoded by g.26553.CDS.3635.
- proton + Nicotinamide adenine dinucleotide - reduced + Thymine => 5,6-dihydrothymine + Nicotinamide adenine dinucleotide in the cytosol. 5, 6-Dihydrothymine:NAD+ Oxidoreductase (EC 1.3.1.1), encoded by g.26553.CDS.4376.
- 5,6-dihydrothymine + Water => 3-Ureidoisobutyrate + proton in the cytosol. Dihydropyrimidinase (Dihydrothymine) (EC 3.5.2.2), encoded by (g.26553.CDS.343 or g.26553.CDS.2538) or g.26553.CDS.434.
- dCMP + Water => Deoxycytidine + hydrogenphosphate in the cytosol. 5-Nucleotidase (dCMP) (EC 3.1.3.5, 3.1.3.89), encoded by g.26553.CDS.4608.
- Deoxycytidine + Water + proton => Deoxyuridine + Ammonium in the cytosol. Deoxycytidine Deaminase (EC 3.5.4.5), encoded by (g.26553.CDS.729 or g.26553.CDS.5083) or g.26553.CDS.5444.
- CMP + Water => Cytidine + hydrogenphosphate in the cytosol. 5-Nucleotidase (CMP) (EC 3.1.3.5, 3.1.3.91), encoded by g.26553.CDS.4608.
- dTMP + Water => hydrogenphosphate + Thymidine in the cytosol. 5-Nucleotidase (dTMP) (EC 3.1.3.35, 3.1.3.5, 3.1.3.89), encoded by g.26553.CDS.4608.
- Water + P1,P4-Bis(5-uridyl) tetraphosphate; UppppU <=> 2 proton + UMP + UTP in the cytosol. P1,P4-Bis(5-nucleosyl)-tetraphosphate nucleotidohydrolase (EC 3.6.1.17), encoded by g.26553.CDS.1691.
- Water + UMP => hydrogenphosphate + Uridine in the cytosol. 5-Nucleotidase (UMP) (EC 3.1.3.5), encoded by g.26553.CDS.4608.
- 5,6-dihydrouracil + Nicotinamide adenine dinucleotide => proton + Nicotinamide adenine dinucleotide - reduced + uracil in the cytosol. 5, 6-Dihydrouracil:NAD+ Oxidoreductase (EC 1.3.1.1), encoded by g.26553.CDS.4376.